Glycerolipid metabolism in Desulfitobacterium metallireducens DSM 15288
Subsystem of KBase model GCF_000231405.2, a genome-scale metabolic model of Desulfitobacterium metallireducens DSM 15288. It holds 4 reactions and 5 genes.
The model file names no subsystems; reactions are grouped by the subsystem or pathway that their identifiers have in BiGG, VMH, KEGG or MetaCyc, so a group may be only a fragment of its pathway.

- NAD + Glycerol ⇌ NADH + H+ + Glycerone in the cytosol. glycerol:NAD+ 2-oxidoreductase (EC 1.1.1.6), encoded by DESME_RS07685. KEGG R01034.
- ATP + Glycerol ⇌ ADP + H+ + Glycerol-3-phosphate in the cytosol. ATP:glycerol 3-phosphotransferase (EC 2.7.1.30), encoded by DESME_RS03605. KEGG R00847.
- NAD + Glycerol ⇌ NADH + H+ + D-Glyceraldehyde in the cytosol. Glycerol:NAD+ oxidoreductase (EC 1.1.1.-, 1.1.1.1, 1.1.1.21), encoded by DESME_RS02695 and DESME_RS01110. KEGG R01036.
- H2O + NAD + D-Glyceraldehyde → NADH + 2 H+ + Glycerate in the cytosol. D-Glyceraldehyde:NAD+ oxidoreductase (EC 1.2.1.3), encoded by DESME_RS14070. KEGG R01752.